Aminoacyl-tRNA biosynthesis in an organism or community that the file does not name
Subsystem of Model Exported from COBRA Toolbox (emilpaulitz/PCM), a genome-scale metabolic model of an organism or community that the file does not name. It holds 21 reactions and 15 genes.

- Adenosine 5-triphosphate + L-Alanine + tRNA(Ala) => Diphosphate, Pyrophosphate + Adenosine 5-monophosphate + L-Alanyl-tRNA in the chloroplast. L-alanine:tRNA(Ala) ligase (AMP-forming) (EC 6.1.1.7), encoded by At5g22800. Imported from aragem model, gpr from Uniprot
- Adenosine 5-triphosphate + Cysteine + tRNA(Cys) <=> Diphosphate, Pyrophosphate + Adenosine 5-monophosphate + L-Cysteinyl-tRNA(Cys) in the chloroplast. L-Cysteine:tRNA(Cys) ligase (AMP-forming) (EC 6.1.1.16), encoded by At2g31170.
- Adenosine 5-triphosphate + L-Methionine + tRNA(Met) <=> Diphosphate, Pyrophosphate + Adenosine 5-monophosphate + L-Methionyl-tRNA in the chloroplast. L-Methionine:tRNAMet ligase (AMP-forming) (EC 6.1.1.10), encoded by At3g55400.
- Adenosine 5-triphosphate + L-Isoleucine + tRNA(Ile) <=> Diphosphate, Pyrophosphate + Adenosine 5-monophosphate + L-Isoleucyl-tRNA(Ile) in the chloroplast. L-Isoleucine:tRNA(Ile) ligase (AMP-forming) (EC 6.1.1.5), encoded by At5g49030.
- Adenosine 5-triphosphate + L-Valine + tRNA(Val) <=> Diphosphate, Pyrophosphate + Adenosine 5-monophosphate + L-Valyl-tRNA(Val) in the chloroplast. L-Valine:tRNAVal ligase (AMP-forming) (EC 6.1.1.9), encoded by At5g16715.
- Adenosine 5-triphosphate + L-Tryptophan + tRNA(Trp) <=> Diphosphate, Pyrophosphate + Adenosine 5-monophosphate + L-Tryptophanyl-tRNA(Trp) in the chloroplast. L-Tryptophan -tRNA(Trp) ligase (AMP-forming) (EC 6.1.1.2), encoded by At2g25840.
- Adenosine 5-triphosphate + Glutamine + tRNA(Gln) <=> Diphosphate, Pyrophosphate + Adenosine 5-monophosphate + Glutaminyl-tRNA in the chloroplast. L-glutamine:tRNA(Gln) ligase (AMP-forming) (EC 6.1.1.18), no gene assigned.
- Adenosine 5-triphosphate + L-Histidine + tRNA(His) <=> Diphosphate, Pyrophosphate + Adenosine 5-monophosphate + L-Histidyl-tRNA(His) in the chloroplast. L-histidine:tRNA(His) ligase (AMP-forming) (EC 6.1.1.21), no gene assigned.
- Adenosine 5-triphosphate + L-Leucine + tRNA(Leu) <=> Diphosphate, Pyrophosphate + Adenosine 5-monophosphate + L-Leucyl-tRNA in the chloroplast. L-leucine:tRNA(Leu) ligase (AMP-forming) (EC 6.1.1.4), no gene assigned.
- Adenosine 5-triphosphate + Phenylalanine + tRNA(Phe) <=> Diphosphate, Pyrophosphate + Adenosine 5-monophosphate + L-Phenylalanyl-tRNA(Phe) in the chloroplast. L-phenylalanine:tRNA(Ala) ligase (AMP-forming) (EC 6.1.1.20), no gene assigned.
- Adenosine 5-triphosphate + L-Threonine + tRNA(Thr) <=> Diphosphate, Pyrophosphate + Adenosine 5-monophosphate + L-Threonyl-tRNA(Thr) in the chloroplast. L-threonine:tRNA(Thr) ligase (AMP-forming) (EC 6.1.1.3), no gene assigned.
- Adenosine 5-triphosphate + L-Arginine + tRNA(Arg) => Diphosphate, Pyrophosphate + Adenosine 5-monophosphate + L-Arginyl-tRNA(Arg) in the chloroplast. L-arginine:tRNA(Arg) ligase (AMP-forming) (EC 6.1.1.19), encoded by At4g26300. Imported from aragem model, gpr from Uniprot
- Adenosine 5-triphosphate + Glycine + tRNA(Gly) => Diphosphate, Pyrophosphate + Adenosine 5-monophosphate + Glycyl-tRNA(Gly) in the chloroplast. glycine:tRNA(Gly) ligase (AMP-forming) (EC 6.1.1.14), encoded by At3g48110. Imported from aragem model, gpr from Uniprot
- Adenosine 5-triphosphate + Serine + tRNA(Ser) => Diphosphate, Pyrophosphate + Adenosine 5-monophosphate + L-Seryl-tRNA(Ser) in the chloroplast. L-serine:tRNA(Ser) ligase (AMP-forming) (EC 6.1.1.11), encoded by At1g11870. Imported from aragem model, gpr from Uniprot
- Adenosine 5-triphosphate + Lysine + tRNA(Lys) => Diphosphate, Pyrophosphate + Adenosine 5-monophosphate + L-Lysyl-tRNA in the chloroplast. L-lysine:tRNALys ligase (AMP-forming) (EC 6.1.1.6), encoded by At3g13490. Imported from aragem model, gpr from Uniprot
- Adenosine 5-triphosphate + L-Asparagine + tRNA(Asn) => Diphosphate, Pyrophosphate + Adenosine 5-monophosphate + L-Asparaginyl-tRNA(Asn) in the chloroplast. L-asparagine:tRNA(Asn) ligase (AMP-forming) (EC 6.1.1.22), encoded by At4g17300. Imported from aragem model, gpr from Uniprot
- Adenosine 5-triphosphate + Aspartate + tRNA(Asp) => Diphosphate, Pyrophosphate + Adenosine 5-monophosphate + L-Aspartyl-tRNA(Asp) in the chloroplast. L-aspartate:tRNA(Asp) ligase (AMP-forming) (EC 6.1.1.12, 6.1.1.23), encoded by At4g33760. Imported from aragem model, gpr from Uniprot
- Adenosine 5-triphosphate + L-Tyrosine + tRNA(Tyr) => Diphosphate, Pyrophosphate + Adenosine 5-monophosphate + L-Tyrosyl-tRNA(Tyr) in the chloroplast. L-tyrosine:tRNA(Tyr) ligase (AMP-forming) (EC 6.1.1.1), encoded by At3g02660. Imported from aragem model, gpr from Uniprot
- Adenosine 5-triphosphate + L-Proline + tRNA(Pro) => Diphosphate, Pyrophosphate + Adenosine 5-monophosphate + L-Prolyl-tRNA(Pro) in the chloroplast. L-proline:tRNA(Pro) ligase (AMP-forming) (EC 6.1.1.15), encoded by At5g52520. Imported from aragem model, gpr from Uniprot
- Adenosine 5-triphosphate + Glutamate + tRNA(Gln) => Diphosphate, Pyrophosphate + Adenosine 5-monophosphate + L-Glutamyl-tRNA(Gln) in the chloroplast. L-glutamate:tRNA(Gln) ligase (AMP-forming) (EC 6.1.1.24), no gene assigned. Evidence and GPR from Uniprot or BRENDA
- H2O, water + Adenosine 5-triphosphate + Glutamine + L-Glutamyl-tRNA(Gln) => Adenosine 5-diphosphate + Orthophosphate + Glutamate + H+, proton + Glutaminyl-tRNA in the chloroplast. Glu-tRNA(Gln):L-glutamine amido-ligase (ADP-forming) (EC 6.3.5.7), encoded by At3g25660. Evidence and GPR from Uniprot or BRENDA